386894.6 (emmamglass/ProbioticsAndWomensHealth): Vitamin B6 metabolism
Organism: Streptococcus iniae 9117
12 reactions and 6 genes.
The model file names no subsystems; reactions are grouped by the subsystem or pathway that their identifiers have in BiGG, VMH, KEGG or MetaCyc, so a group may be only a fragment of its pathway.
Identifiers like siq:DQ08_07145 are KEGG genes, often of other species, which seem to stand in for this genome's matching genes.

- 4-(Phosphonooxy)-threonine + 2-Oxoglutarate ⇌ 2-Oxo-3-hydroxy-4-phosphobutanoate + L-Glutamate in the cytosol. O-Phospho-4-hydroxy-L-threonine:2-oxoglutarate aminotransferase (EC 2.6.1.52), encoded by siq:DQ08_07145.
- Pyridoxol + O2 → Pyridoxal + H2O2 in the cytosol. Pyridoxine:oxygen oxidoreductase (deaminating) (EC 1.1.3.12, 1.4.3.5), encoded by sik:K710_0121.
- NADP + Pyridoxol ⇌ NADPH + H+ + Pyridoxal in the cytosol. PYRIDOXINE-4-DEHYDROGENASE-RXN (EC 1.1.1.65), encoded by hmu:Hmuk_0263.
- ATP + Pyridoxal ⇌ ADP + Pyridoxal phosphate + H+ in the cytosol. Rxnbwi-11.D (EC 2.7.1.35), encoded by sik:K710_0397.
- PM + H2O + O2 → NH3 + H2O2 + Pyridoxal in the cytosol. Pyridoxamine:oxygen oxidoreductase (deaminating) (EC 1.4.3.5), encoded by sik:K710_0121.
- H2O + 4-(Phosphonooxy)-threonine → 4-Hydroxy-L-threonine + Phosphate in the cytosol. O-Phospho-4-hydroxy-L-threonine phospho-lyase (adding water) (EC 4.2.3.1), encoded by sik:K710_0075.
- NAD + 4-(Phosphonooxy)-threonine ⇌ 2-Amino-3-oxo-4-phosphonooxybutyrate + NADH + H+ in the cytosol. NAD-dependent threonine 4-phosphate dehydrogenase (EC 1.1.1.262), encoded by rhj:HZY79_12550.
- H+ + 2-Amino-3-oxo-4-phosphonooxybutyrate → 3-Amino-2-oxopropyl phosphate + CO2 in the cytosol. rxn05116, encoded by rhj:HZY79_12550.
- ATP + Pyridoxol ⇌ ADP + H+ + Pyridoxine phosphate in the cytosol. 2.7.1.35 (Plastidal) (EC 2.7.1.-), encoded by sik:K710_0397.
- Pyridoxine phosphate + O2 → Pyridoxal phosphate + H2O2 in the cytosol. 1.4.3.5 (Plastidal), encoded by sik:K710_0121.
- ATP + PM ⇌ ADP + H+ + Pyridoxamine phosphate in the cytosol. 2.7.1.35 (Plastidal), encoded by sik:K710_0397.
- Pyridoxamine phosphate + H2O + O2 → NH3 + Pyridoxal phosphate + H2O2 in the cytosol. 1.4.3.5 (Plastidal), encoded by sik:K710_0121.

Genes: siq:DQ08_07145, sik:K710_0121, sik:K710_0075, hmu:Hmuk_0263, rhj:HZY79_12550, sik:K710_0397